A KEGG organism pathway
Organism: Lacticaseibacillus paracasei LC2W (Prokaryotes > Bacteria > Bacilli > Lacticaseibacillus)
Derived from the reference map by orthology, which does not show that the pathway is active here.

Reaction sequence 1
1) 5-Phospho-alpha-D-ribose 1-diphosphate <=> 1-(5-Phospho-D-ribosyl)-ATP. 1-(5-Phospho-D-ribosyl)-ATP + Diphosphate <=> ATP + 5-Phospho-alpha-D-ribose 1-diphosphate (R01071, EC 2.4.2.17). Catalysed by ATP phosphoribosyltransferase: LC2W_1604; ATP phosphoribosyltransferase regulatory subunit: LC2W_1605.
2) 1-(5-Phospho-D-ribosyl)-ATP => Phosphoribosyl-AMP. 1-(5-Phospho-D-ribosyl)-ATP + H2O <=> Phosphoribosyl-AMP + Diphosphate (R04035, EC 3.6.1.31). Catalysed by phosphoribosyl-ATP pyrophosphohydrolase: LC2W_1597.
3) Phosphoribosyl-AMP => 5-(5-Phospho-D-ribosylaminoformimino)-1-(5-phosphoribosyl)-imidazole-4-carboxamide. Phosphoribosyl-AMP + H2O <=> 5-(5-Phospho-D-ribosylaminoformimino)-1-(5-phosphoribosyl)-imidazole-4-carboxamide (R04037, EC 3.5.4.19). Catalysed by phosphoribosyl-AMP cyclohydrolase: LC2W_1598.
4) 5-(5-Phospho-D-ribosylaminoformimino)-1-(5-phosphoribosyl)-imidazole-4-carboxamide <=> N-(5'-Phospho-D-1'-ribulosylformimino)-5-amino-1-(5''-phospho-D-ribosyl)-4-imidazolecarboxamide (R04640, EC 5.3.1.16). Catalysed by phosphoribosylformimino-5-aminoimidazole carboxamide ribotide isomerase: LC2W_1600.
5) N-(5'-Phospho-D-1'-ribulosylformimino)-5-amino-1-(5''-phospho-D-ribosyl)-4-imidazolecarboxamide => D-erythro-1-(Imidazol-4-yl)glycerol 3-phosphate. N-(5'-Phospho-D-1'-ribulosylformimino)-5-amino-1-(5''-phospho-D-ribosyl)-4-imidazolecarboxamide + L-Glutamine <=> D-erythro-1-(Imidazol-4-yl)glycerol 3-phosphate + 1-(5'-Phosphoribosyl)-5-amino-4-imidazolecarboxamide + L-Glutamate (R04558, EC 4.3.2.10). Catalysed by imidazole glycerol-phosphate synthase subunit HisF: LC2W_1599; imidazole glycerol-phosphate synthase subunit HisH: LC2W_1601.
6) D-erythro-1-(Imidazol-4-yl)glycerol 3-phosphate => 3-(Imidazol-4-yl)-2-oxopropyl phosphate. D-erythro-1-(Imidazol-4-yl)glycerol 3-phosphate <=> 3-(Imidazol-4-yl)-2-oxopropyl phosphate + H2O (R03457, EC 4.2.1.19). Catalysed by imidazoleglycerol-phosphate dehydratase: LC2W_1602.
7) 3-(Imidazol-4-yl)-2-oxopropyl phosphate <=> L-Histidinol phosphate. L-Histidinol phosphate + 2-Oxoglutarate <=> 3-(Imidazol-4-yl)-2-oxopropyl phosphate + L-Glutamate (R03243, EC 2.6.1.9). Catalysed by histidinol-phosphate aminotransferase: LC2W_1596, LC2W_1606.
8) L-Histidinol phosphate => L-Histidinol. L-Histidinol phosphate + H2O <=> L-Histidinol + Orthophosphate (R03013, EC 3.1.3.15). Catalysed by histidinol-phosphatase (PHP family): LC2W_1372.
9) L-Histidinol => L-Histidinal. L-Histidinol + NAD+ <=> L-Histidinal + NADH + H+ (R03012, EC 1.1.1.23). Catalysed by histidinol dehydrogenase: hisD (LC2W_1603).
10) L-Histidinal => L-Histidine. L-Histidinal + H2O + NAD+ <=> L-Histidine + NADH + H+ (R01163, EC 1.1.1.23). Catalysed by histidinol dehydrogenase: hisD.

Name of this pathway: Histidine metabolism - Lacticaseibacillus paracasei LC2W
KEGG pathway lce00340
Class: Metabolism > Amino acid metabolism

Modules complete in this genome
* Histidine biosynthesis, PRPP => histidine (M00026)
